# Nicotinate and nicotinamide metabolism - Shigella flexneri Shi06HN006 (serotype Yv)
KEGG pathway sfs00760
Organism: Shigella flexneri Shi06HN006 (serotype Yv) (Prokaryotes > Bacteria > Enterobacteria > Shigella)
Derived from the reference map by orthology, which does not show that the pathway is active here.
Class: Metabolism > Metabolism of cofactors and vitamins

NAD biosynthesis, aspartate => quinolinate => NAD (module M00115, complete in this genome)
1. L-Aspartate => Iminoaspartate. L-Aspartate + Oxygen <=> Iminoaspartate + Hydrogen peroxide (R00481, EC 1.4.3.16). Catalysed by L-aspartate oxidase: SFyv_3821.
2. Iminoaspartate => Quinolinate. Quinolinate + 2 H2O + Orthophosphate <=> Iminoaspartate + Glycerone phosphate (R04292, EC 2.5.1.72). Catalysed by quinolinate synthase: SFyv_0774.
3. Quinolinate => Nicotinate D-ribonucleotide. Nicotinate D-ribonucleotide + Diphosphate + CO2 <=> Quinolinate + 5-Phospho-alpha-D-ribose 1-diphosphate (R03348, EC 2.4.2.19). Catalysed by nicotinate-nucleotide pyrophosphorylase (carboxylating): SFyv_0138.
4. Nicotinate D-ribonucleotide <=> Deamino-NAD+. ATP + Nicotinate D-ribonucleotide <=> Diphosphate + Deamino-NAD+ (R03005, EC 2.7.7.1, 2.7.7.18). Catalysed by nicotinate-nucleotide adenylyltransferase: SFyv_0912; HTH-type transcriptional regulator, transcriptional repressor of NAD biosynthesis genes: SFyv_6419.
5. Deamino-NAD+ => NAD+. ATP + Deamino-NAD+ + Ammonia <=> AMP + Diphosphate + NAD+ (R00189, EC 6.3.1.5). Catalysed by NAD+ synthase: SFyv_2183.

Further reactions
Succinate semialdehyde => Succinate. Succinate semialdehyde + NAD+ + H2O <=> Succinate + NADH + H+ (R00713, EC 1.2.1.16, 1.2.1.24). Catalysed by succinate-semialdehyde dehydrogenase / glutarate-semialdehyde dehydrogenase: SFyv_3896, SFyv_3897; succinate-semialdehyde dehydrogenase: SFyv_2304.
Succinate semialdehyde => Succinate. Succinate semialdehyde + NADP+ + H2O <=> Succinate + NADPH + H+ (R00714, EC 1.2.1.16, 1.2.1.79). Catalysed by succinate-semialdehyde dehydrogenase / glutarate-semialdehyde dehydrogenase: SFyv_3896, SFyv_3897; succinate-semialdehyde dehydrogenase: SFyv_2304.
Nicotinate D-ribonucleotide <=> Nicotinate. Nicotinate D-ribonucleotide + Diphosphate + ADP + Orthophosphate <=> Nicotinate + 5-Phospho-alpha-D-ribose 1-diphosphate + ATP + H2O + H+ (R01724, EC 6.3.4.21). Catalysed by nicotinate phosphoribosyltransferase: SFyv_1312.
Nicotinate D-ribonucleotide => Nicotinate D-ribonucleoside. Nicotinate D-ribonucleotide + H2O <=> Nicotinate D-ribonucleoside + Orthophosphate (R03346, EC 3.1.3.5). Catalysed by 5'-nucleotidase: SFyv_0878; 5'/3'-nucleotidase: SFyv_4015; 5'-nucleotidase / UDP-sugar diphosphatase: SFyv_0577.
Nicotinate D-ribonucleoside <=> Nicotinate. Nicotinate D-ribonucleoside + Orthophosphate <=> Nicotinate + alpha-D-Ribose 1-phosphate + H+ (R02295, EC 2.4.2.1). Catalysed by purine-nucleoside phosphorylase: SFyv_6409.
Deamino-NAD+ => Nicotinate D-ribonucleotide. Deamino-NAD+ + H2O <=> AMP + Nicotinate D-ribonucleotide (R03004, EC 3.6.1.22, 3.6.1.9). Catalysed by NAD+ diphosphatase: SFyv_5894; nucleoside triphosphate diphosphatase: SFyv_4057.
Nicotinamide => Nicotinate. Nicotinamide + H2O <=> Nicotinate + Ammonia (R01268, EC 3.5.1.19). Catalysed by nicotinamidase/pyrazinamidase: SFyv_2135.
NAD+ => Nicotinamide D-ribonucleotide. NAD+ + H2O <=> AMP + Nicotinamide D-ribonucleotide (R00103, EC 3.6.1.22, 3.6.1.9). Catalysed by NAD+ diphosphatase: SFyv_5894; nucleoside triphosphate diphosphatase: SFyv_4057.
Nicotinamide D-ribonucleotide <=> NAD+. ATP + Nicotinamide D-ribonucleotide <=> Diphosphate + NAD+ (R00137, EC 2.7.7.1, 2.7.7.18). Catalysed by nicotinate-nucleotide adenylyltransferase: SFyv_0912; HTH-type transcriptional regulator, transcriptional repressor of NAD biosynthesis genes: SFyv_6419.
NAD+ => NADP+. ATP + NAD+ <=> ADP + NADP+ (R00104, EC 2.7.1.23). Catalysed by NAD+ kinase: SFyv_3875.
NAD+ <=> NADP+. NADPH + NAD+ <=> NADP+ + NADH (R00112, EC 1.6.1.1). Catalysed by NAD(P) transhydrogenase: SFyv_5854.
NAD+ => Nicotinamide. NAD+ + Histone N6-acetyl-L-lysine + H2O <=> Nicotinamide + Histone-L-lysine + O-Acetyl-ADP-ribose + H+ (R10633, EC 2.3.1.286). Catalysed by NAD-dependent protein deacetylase/lipoamidase: SFyv_1667.
NAD+ => Nicotinamide. NAD+ + Protein N6-acetyl-L-lysine + H2O <=> Nicotinamide + Protein lysine + O-Acetyl-ADP-ribose + H+ (R10634, EC 2.3.1.286). Catalysed by NAD-dependent protein deacetylase/lipoamidase: SFyv_1667.
NAD+ <=> NADP+. NADPH + NAD+ + H+ <=> NADP+ + NADH + H+ (R13176, EC 7.1.1.1). Catalysed by proton-translocating NAD(P)+ transhydrogenase subunit alpha: SFyv_2377; proton-translocating NAD(P)+ transhydrogenase subunit beta: SFyv_2376.
Nicotinamide D-ribonucleotide => Nicotinate D-ribonucleotide. Nicotinamide D-ribonucleotide + H2O <=> Nicotinate D-ribonucleotide + Ammonia (R02322, EC 3.5.1.42). Catalysed by nicotinamide-nucleotide amidase: SFyv_3949.
Nicotinamide D-ribonucleotide => Nicotinamide-beta-riboside. Nicotinamide D-ribonucleotide + H2O <=> Nicotinamide-beta-riboside + Orthophosphate (R02323, EC 3.1.3.5). Catalysed by 5'-nucleotidase: SFyv_0878; 5'/3'-nucleotidase: SFyv_4015; 5'-nucleotidase / UDP-sugar diphosphatase: SFyv_0577.
Nicotinamide-beta-riboside <=> Nicotinamide. Nicotinamide-beta-riboside + Orthophosphate <=> Nicotinamide + alpha-D-Ribose 1-phosphate (R02294, EC 2.4.2.1). Catalysed by purine-nucleoside phosphorylase: SFyv_6409.
Nicotinamide-beta-riboside => Nicotinamide D-ribonucleotide. ATP + Nicotinamide-beta-riboside <=> ADP + Nicotinamide D-ribonucleotide (R02324, EC 2.7.1.22). Catalysed by HTH-type transcriptional regulator, transcriptional repressor of NAD biosynthesis genes: SFyv_6419.

Modules complete in this genome
NAD biosynthesis, aspartate => quinolinate => NAD (M00115)
